Lactobacillus casei BL23 (Tjmoutinho/Lactobacillus): Naphthalene degradation
Organism: Lacticaseibacillus casei BL23
7 reactions and 3 genes.
The model file names no subsystems; reactions are grouped by the subsystem or pathway that their identifiers have in BiGG, VMH, KEGG or MetaCyc, so a group may be only a fragment of its pathway.

1. rxn04723 (rxn04723_c), EC 1.2.1.-
   H2O + NAD + 3-Methylsalicylaldehyde <-> NADH + 2 H+ + 3-Methylsalicylate  (cytosol)
   Genes: 543734_._4_._peg_._91

2. (2-naphthyl)methanol:NAD+ oxidoreductase (rxn04736_c), EC 1.1.1.1
   NAD + (2-Naphthyl)methanol <-> NADH + H+ + 2-Naphthaldehyde  (cytosol)
   Genes: 543734_._4_._peg_._2290 or 543734_._4_._peg_._801

3. rxn04737 (rxn04737_c), EC 1.2.1.-
   H2O + NAD + 2-Naphthaldehyde <-> NADH + 2 H+ + 2-Naphthoic acid  (cytosol)
   Genes: 543734_._4_._peg_._91

4. salicylaldehyde:NAD+ oxidoreductase (rxn02107_c), EC 1.2.1.-, 1.2.1.65
   H2O + NAD + Salicylaldehyde <-> NADH + 2 H+ + SALC  (cytosol)
   Genes: 543734_._4_._peg_._91

5. 1-hydroxymethylnaphthalene:NAD+ oxidoreductase (rxn04726_c), EC 1.1.1.1
   NAD + 1-Naphthalenemethanol <-> NADH + H+ + 1-Naphthaldehyde  (cytosol)
   Genes: 543734_._4_._peg_._2290 or 543734_._4_._peg_._801

6. rxn04727 (rxn04727_c), EC 1.2.1.-
   H2O + NAD + 1-Naphthaldehyde <-> NADH + 2 H+ + 1-Naphthoic acid  (cytosol)
   Genes: 543734_._4_._peg_._91

7. rxn04744 (rxn04744_c), EC 1.2.1.-
   H2O + NAD + 4-Hydroxymethylsalicylaldehyde <-> NADH + 2 H+ + 4-Hydroxymethylsalicylate  (cytosol)
   Genes: 543734_._4_._peg_._91

Genes: 543734_._4_._peg_._91, 543734_._4_._peg_._2290, 543734_._4_._peg_._801